Cardiolipin Biosynthesis CL(15:1(11Z)/15:1(11Z)/16:0/20:1(13Z)) (SMP0010974, PW011832)

Organism: Saccharomyces cerevisiae
Category: Metabolic

Description:
The biosynthesis of cardiolipin (CL) begins in the endoplasmic reticulum. Glycerone phosphate interacts with an NADPH resulting in the release of NADP and glycerol 3-phosphate. Glycerol 3-phosphate reacts with glycerol-3-phosphate O-acyltransferase resulting in the release of 1-acyl-sn-glycerol 3-phosphate (lysophosphatidic acid or LysoPA). The resulting compound reacts with an acyl-CoA via lysophosphatidate acyltransferase, resulting in the release of a phosphatidic acid (PA or 1,2-diacyl-sn-glycerol 3-phosphate). Phosphatidic acid is transported to the mitochondrial outer membrane. Once in, it gets transported into the mitochondrial inner membrane. The phosphatidic acid reacts with cytidine triphosphate through a phosphatidate cytidyltransferase resulting in the release of a CDP-diacylglycerol (CDP-DG). The resulting compound reacts with a glycerol 3-phosphate through a CDP-diacylglycerol-glycerol-3-phosphate 3-phosphatidyltransferase resulting in the release of cytidine monophosphate and phosphatidylglycerophosphate (PGP). PGP reacts with phosphatidylglycerophosphatase GEP4 resulting in the release of phosphatidylglycerol (PG). PG reacts with a CDP-DG through a cardiolipin synthase resulting in the release of CL and cytidine monophosphate. Cardiolipin remodelling begins with the removal of an acyl chain to form 1-monolysocardiolipin (1-MLCL) via the lipase Cld1p. This is followed by the enzyme Taz1p transferring an acyl chain from a phospholipid (e.g. phosphatidylcholine) to reform cardiolipin.

Proteins:
Glycerol-3-phosphate O-acyltransferase 2 (GPT2, P36148); Glycerol-3-phosphate O-acyltransferase 1 (SCT1, P32784); acyl-CoA:lyso-phospholipid acyltransferase (ALE1, Q08548); Probable 1-acyl-sn-glycerol-3-phosphate acyltransferase (SLC1, P33333); Lipase 4 (TGL4, P36165); Lysophosphatidic acid:oleoyl-CoA acyltransferase 1 (LOA1, Q06508); Lipase 5 (TGL5, Q12043); CDP-diacylglycerol--glycerol-3-phosphate 3-phosphatidyltransferase (PGS1, P25578); Phosphatidate cytidylyltransferase, mitochondrial (TAM41, P53230); Phosphatidylglycerophosphatase GEP4, mitochondrial (GEP4, P38812); Protein UPS1, mitochondrial (UPS1, Q05776); Mitochondrial distribution and morphology protein 34 (MDM34, P53083); Phosphatidate cytidylyltransferase (CDS1, P38221); Mitochondrial distribution and morphology protein 35 (MDM35, O60200); Maintenance of mitochondrial morphology protein 1 (MMM1, P41800); Mitochondrial distribution and morphology protein 10 (MDM10, P18409); Mitochondrial distribution and morphology protein 12 (MDM12, Q92328); Cardiolipin synthase (CMP-forming) (CRD1, Q07560); lipase Cldp1 (CENPK1137D_3078, N1P9W4); transacylase Taz1p (CENPK1137D_1833, N1NWI7)

Metabolites:
(2E)-Hexadecenoyl-CoA; 1-MLCL(0:0/16:0/16:0/16:0); 1-palmitoylglycerol 3-phosphate; 2-MLCL(16:0/16:0/16:0/0:0); CDP-DG(15:1(11Z)/15:1(11Z)); CDP-DG(16:0/20:1(13Z)); CL(15:1(11Z)/15:1(11Z)/16:0/20:1(13Z)); Coenzyme A; Cytidine monophosphate; Cytidine triphosphate; Glycerol 3-phosphate; Glycerone phosphate; Hydrogen Ion; NADP; NADPH; PA(15:1(11Z)/15:1(11Z)); PG(15:1(11Z)/15:1(11Z)); PGP(15:1(11Z)/15:1(11Z)); Palmityl-CoA; Phosphate; Pyrophosphate; Water

Steps:
1. Hydrogen Ion + Glycerone phosphate + NADPH => NADP + Glycerol 3-phosphate
2. (2E)-Hexadecenoyl-CoA + Glycerol 3-phosphate => Coenzyme A + 1-palmitoylglycerol 3-phosphate; catalysed by Glycerol-3-phosphate O-acyltransferase (GPT2, SCT1)
3. Palmityl-CoA + 1-palmitoylglycerol 3-phosphate => Coenzyme A + PA(15:1(11Z)/15:1(11Z)); catalysed by oleoyl-CoA: lysophosphatidate acyltransferase (LOA1, ALE1, TGL4, SLC1, TGL5)
4. Transport: PA(15:1(11Z)/15:1(11Z)) [Mitochondrial Outer Membrane] => PA(15:1(11Z)/15:1(11Z)) [Inner Membrane]; transporter: Ups1/Mdm35p heterodimer (UPS1, MDM35)
5. Transport: PA(15:1(11Z)/15:1(11Z)) [Endoplasmic Reticulum] => PA(15:1(11Z)/15:1(11Z)) [Mitochondrial Outer Membrane]; transporter: ERMES COMPLEX (MMM1, MDM12, MDM10, MDM34)
6. Cytidine triphosphate + PA(15:1(11Z)/15:1(11Z)) + Hydrogen Ion => CDP-DG(15:1(11Z)/15:1(11Z)) + Pyrophosphate; catalysed by Phosphatidate cytidylyltransferase (CDS1, TAM41); EC 2.7.7.41
7. CDP-DG(15:1(11Z)/15:1(11Z)) + Glycerol 3-phosphate => Cytidine monophosphate + Hydrogen Ion + PGP(15:1(11Z)/15:1(11Z)); catalysed by CDP-diacylglycerol--glycerol-3-phosphate 3-phosphatidyltransferase (PGS1); EC 2.7.8.5
8. Water + PGP(15:1(11Z)/15:1(11Z)) => PG(15:1(11Z)/15:1(11Z)) + Phosphate; catalysed by Phosphatidylglycerophosphatase GEP4, mitochondrial (GEP4); EC 3.1.3.27
9. PG(15:1(11Z)/15:1(11Z)) + CDP-DG(16:0/20:1(13Z)) => Cytidine monophosphate + CL(15:1(11Z)/15:1(11Z)/16:0/20:1(13Z)) + Hydrogen Ion; catalysed by Cardiolipin synthase (CMP-forming) (CRD1); EC 2.7.8.41
10. CL(15:1(11Z)/15:1(11Z)/16:0/20:1(13Z)) => CL(15:1(11Z)/15:1(11Z)/16:0/20:1(13Z)) (the change is not specified)
11. CL(15:1(11Z)/15:1(11Z)/16:0/20:1(13Z)) => 1-MLCL(0:0/16:0/16:0/16:0); catalysed by lipase Cldp1 (CENPK1137D_3078)
12. 1-MLCL(0:0/16:0/16:0/16:0) => 2-MLCL(16:0/16:0/16:0/0:0)
13. 2-MLCL(16:0/16:0/16:0/0:0) => 2-MLCL(16:0/16:0/16:0/0:0) (the change is not specified)
14. 2-MLCL(16:0/16:0/16:0/0:0) => CL(15:1(11Z)/15:1(11Z)/16:0/20:1(13Z)); catalysed by transacylase Taz1p (CENPK1137D_1833)